Vitamin B12 metabolism in Clostridium sp ATCC BAA 442
Subsystem of AGORA2 Clostridium sp ATCC BAA 442, a genome-scale metabolic model of Clostridium sp ATCC BAA 442, version 2.01. It holds 24 reactions and 15 genes.

reaction | equation | compartment | EC | gene rule | PMID
CBIAT: Cobinamide adenyltransferase | ATP + Cobinamide + H+ ⇌ Adenosyl cobinamide + triphosphate(5-) | cytosol | 2.5.1.17 | HMPREF0239_RS00835 | -
ADOCBIK: Adenosyl cobinamide kinase | Adenosyl cobinamide + ATP → Adenosyl cobinamide phosphate + ADP + H+ | cytosol | 2.7.1.156 | HMPREF0239_RS03920 | -
ACBIPGT: Adenosyl cobinamide phosphate guanyltransferase | Adenosyl cobinamide phosphate + GTP + H+ → Adenosine-GDP-cobinamide + Diphosphate | cytosol | 2.7.1.156 | HMPREF0239_RS03920 | -
ADOCBLS: Adenosylcobalamin 5-phosphate synthase | Adenosine-GDP-cobinamide + N1-(alpha-D-ribosyl)-5,6-dimethylbenzimidazole → Adenosylcobalamin + GMP + H+ | cytosol | 3.1.3.73 | HMPREF0239_RS03925 | -
ADOCBIK2: Adenosyl cobinamide kinase (GTP) | Adenosyl cobinamide + GTP → Adenosyl cobinamide phosphate + GDP + H+ | cytosol | 2.7.1.156 | HMPREF0239_RS03920 | -
CBL2D: NADH cobIIalamin oxidoreductase | 2 Cob(I)alamin + H+ + NAD+ ⇌ 2 Cob(II)alamin + NADH | cytosol | 1.16.1.4 | HMPREF0239_RS13440 | -
CPC8MM: precorrin-8X methylmutase | cobalt-precorrin 8 ⇌ Cobyrinate | cytosol | 5.4.1.2 | HMPREF0239_RS00585 | -
CYRDAAT: cob(I)yrinic acid a,c-diamide adenosyltransferase | ATP + Cob(I)yrinate a,c diamide + H+ → Adenosyl cobyrinate diamide + triphosphate(5-) | cytosol | 2.5.1.17 | HMPREF0239_RS00835 | -
ADCYRS: adenosylcobyric acid synthase (glutamine-hydrolysing) | Adenosyl cobyrinate diamide + 4 ATP + 4 L-glutamine + 4 H2O → adenosyl-cobyric acid + 4 ADP + 4 L-glutamate + 4 H+ + 4 phosphate | cytosol | 6.3.5.10 | HMPREF0239_RS00590 | -
ADCPS1: adenosylcobinamide-phosphate synthase | adenosyl-cobyric acid + 1-Aminopropan-2-ol + ATP → Adenosyl cobinamide + ADP + H+ + phosphate | cytosol | 6.3.1.10 | HMPREF0239_RS03940 | -
ADCPS2: adenosylcobinamide-phosphate synthase | adenosyl-cobyric acid + D-1-Aminopropan-2-ol O-phosphate + ATP → Adenosyl cobinamide phosphate + ADP + H+ + phosphate | cytosol | 6.3.1.10 | HMPREF0239_RS03940 | -
PC17M: precorrin-3B C17-methyltransferase | S-Adenosyl-L-methionine + Precorrin 3B → S-Adenosyl-L-homocysteine + 3 H+ + Precorrin 4 | cytosol | 2.1.1.131 | HMPREF0239_RS09630 | -
P1CM: S adenosyl L methionine precorrin 1 C methyltransferase | S-Adenosyl-L-methionine + Precorrin 1 ⇌ S-Adenosyl-L-homocysteine + dihydrosirohydrochlorin | cytosol | - | HMPREF0239_RS04910 | -
UPP3MT3: S adenosyl L methionine uroporphyrinogen III C methyltransferase | S-Adenosyl-L-methionine + Uroporphyrinogen III ⇌ S-Adenosyl-L-homocysteine + H+ + Precorrin 1 | cytosol | - | HMPREF0239_RS04910 | -
PC20M: precorrin-2 C20-methyltransferase | S-Adenosyl-L-methionine + dihydrosirohydrochlorin → S-Adenosyl-L-homocysteine + H+ + Precorrin 3 A | cytosol | 2.1.1.130 | HMPREF0239_RS00555 | -
SHCHD2: sirohydrochlorin dehydrogenase (NAD) | dihydrosirohydrochlorin + NAD+ → H+ + NADH + sirohydrochlorin | cytosol | 1.3.1.76, 2.1.1.107 | - | -
SHCHCC2: sirohydrochlorin cobaltochelatase, irreversible | Co2+ + sirohydrochlorin → cobalt-precorrin 2 + H+ | cytosol | 4.99.1.3 | HMPREF0239_RS00580 | -
CPC2MT: precorrin-2 C20-methyltransferase | S-Adenosyl-L-methionine + cobalt-precorrin 2 → S-Adenosyl-L-homocysteine + cobalt-precorrin 3 + H+ | cytosol | 2.1.1.130 | HMPREF0239_RS00555 | -
CPC3MT: precorrin-3B C17-methyltransferase | S-Adenosyl-L-methionine + cobalt-precorrin 3 → S-Adenosyl-L-homocysteine + cobalt-precorrin 4 | cytosol | 2.1.1.131 | HMPREF0239_RS09630 | -
CPC4MT: precorrin-4 C11-methyltransferase | S-Adenosyl-L-methionine + cobalt-precorrin 4 → S-Adenosyl-L-homocysteine + cobalt-precorrin 5 + H+ | cytosol | 2.1.1.133 | HMPREF0239_RS09645 | -
SHCHF: sirohydrochlorin ferrochelatase | Fe2+ + sirohydrochlorin → 3 H+ + Siroheme | cytosol | 2.1.1.107, 1.3.1.76, 4.99.1.4 | HMPREF0239_RS00580 | -
PC11M: precorrin-4 C11-methyltransferase | S-Adenosyl-L-methionine + Precorrin 4 → S-Adenosyl-L-homocysteine + H+ + Precorrin 5 | cytosol | 2.1.1.133 | HMPREF0239_RS09645 | -
PC8XM: precorrin-8X methylmutase | H+ + Precorrin 8 → Hydrogenobyrinate | cytosol | 5.4.1.2 | HMPREF0239_RS00585 | -
RZ5PP: alpha-ribazole 5-phosphate phosphatase | N1-(5-Phospho-alpha-D-ribosyl)-5,6-dimethylbenzimidazole + H2O → phosphate + N1-(alpha-D-ribosyl)-5,6-dimethylbenzimidazole | cytosol | 3.1.3.- | HMPREF0239_RS10395 or HMPREF0239_RS03935 or HMPREF0239_RS10400 | -